Atrazine degradation in Apilactobacillus kunkeei
Subsystem of Lactobacillus kunkeei strain LAan (Tjmoutinho/Lactobacillus), a genome-scale metabolic model of Apilactobacillus kunkeei. It holds 4 reactions and 2 genes.
The model file names no subsystems; reactions are grouped by the subsystem or pathway that their identifiers have in BiGG, VMH, KEGG or MetaCyc, so a group may be only a fragment of its pathway.

- H2O + H+ + Cyromazine ⇌ NH3 + N-Cyclopropylammeline in the cytosol. rxn04779 (EC 3.5.4.-), encoded by 148814_._10_._peg_._886.
- H2O + H+ + N-Cyclopropylammeline ⇌ NH3 + N-Cyclopropylammelide in the cytosol. rxn04780 (EC 3.5.4.-), encoded by 148814_._10_._peg_._886.
- H2O + H+ + N-Cyclopropylammelide ⇌ Cyanuric acid + Cyclopropylamine in the cytosol. rxn04781 (EC 3.5.4.-), encoded by 148814_._10_._peg_._886.
- H2O + Biuret ⇌ NH3 + Allophanate in the cytosol. biuret amidohydrolase (EC 3.5.1.84), encoded by 148814_._10_._peg_._897.